Cardiolipin Biosynthesis CL(11:0/12:0/a-13:0/i-24:0) (SMP0257642)

Organism: Mus musculus
Category: Metabolite Pathway / Metabolic

Summary
Cardiolipin (CL) is an important component of the inner mitochondrial membrane where it constitutes about 20% of the total lipid composition. It is essential for the optimal function of numerous enzymes that are involved in mitochondrial energy metabolism (Wikipedia). Cardiolipin biosynthesis occurs mainly in the mitochondria, but there also exists an alternative synthesis route for CDP-diacylglycerol that takes place in the endoplasmic reticulum. This second route may supplement this pathway. All membrane-localized enzymes are coloured dark green in the image. First, dihydroxyacetone phosphate (or glycerone phosphate) from glycolysis is used by the cytosolic enzyme glycerol-3-phosphate dehydrogenase [NAD(+)] to synthesize sn-glycerol 3-phosphate. Second, the mitochondrial outer membrane enzyme glycerol-3-phosphate acyltransferase esterifies an acyl-group to the sn-1 position of sn-glycerol 3-phosphate to form 1-acyl-sn-glycerol 3-phosphate (lysophosphatidic acid or LPA). Third, the enzyme 1-acyl-sn-glycerol-3-phosphate acyltransferase converts LPA into phosphatidic acid (PA or 1,2-diacyl-sn-glycerol 3-phosphate) by esterifying an acyl-group to the sn-2 position of the glycerol backbone. PA is then transferred to the inner mitochondrial membrane to continue cardiolipin synthesis. Fourth, magnesium-dependent phosphatidate cytidylyltransferase catalyzes the conversion of PA into CDP-diacylglycerol. Fifth, CDP-diacylglycerol--glycerol-3-phosphate 3-phosphatidyltransferase synthesizes phosphatidylglycerophosphate (PGP). Sixth, phosphatidylglycerophosphatase and protein-tyrosine phosphatase dephosphorylates PGP to form phosphatidylglycerol (PG). Last, cardiolipin synthase catalyzes the synthesis of cardiolipin by transferring a phosphatidyl group from a second CDP-diacylglycerol to PG. It requires a divalent metal cation cofactor.

Proteins
Glycerol-3-phosphate dehydrogenase [NAD(+)], cytoplasmic (Gpd1, P13707); Glycerol-3-phosphate dehydrogenase [NAD(+)], cytoplasmic (Gpd1, Q5DTS5); 1-Acyl-sn-glycerol-3-phosphate acyltransferase epsilon (Agpat5, Q9D1E8); 1-acyl-sn-glycerol-3-phosphate acyltransferase epsilon (Agpat5, Q8CGN6); Phosphatidate cytidylyltransferase 2 (Cds2, Q99L43); Phosphatidate cytidylyltransferase 2 (Cds2, Q6NSU1); CDP-diacylglycerol--glycerol-3-phosphate 3-phosphatidyltransferase, mitochondrial (Pgs1, Q8BHF7); CDP-diacylglycerol--glycerol-3-phosphate 3-phosphatidyltransferase, mitochondrial (Pgs1, Q8R4R7); Phosphatidylglycerophosphatase and protein-tyrosine phosphatase 1 (Ptpmt1, Q66GT5); Phosphatidylglycerophosphatase and protein-tyrosine phosphatase 1 (Ptpmt1, Q9D622); Glycerol-3-phosphate acyltransferase; Cardiolipin synthase

Genes in the diagram
Gpam, Crls1

Metabolites
CDP-DG(a-13:0/i-24:0); Coenzyme A; Cytidine monophosphate; Cytidine triphosphate; Dihydroxyacetone phosphate; Glycerol 3-phosphate; Hydrogen Ion; Lauroyl-CoA; NAD; NADH; PG(16:0/16:0); Phosphate; Pyrophosphate; Undecanoyl-CoA; Water

Reactions among these elements
1. Dihydroxyacetone phosphate + NADH => Glycerol 3-phosphate + NAD; enzyme: Glycerol-3-phosphate dehydrogenase [NAD(+)], cytoplasmic (Gpd1)

References
PMID 3027100, PMID 3755721, PMID 3015943, PMID 1721057, PMID 16682971, PMID 16141072